# Biosynthesis of secondary metabolites - Mycobacterium dioxanotrophicus (part 1 of 3)
KEGG pathway mdx01110
Organism: Mycobacterium dioxanotrophicus (Prokaryotes > Bacteria > Actinomycetota > Mycobacterium)
Derived from the reference map by orthology, which does not show that the pathway is active here.
Class: Pathway map

[Valine/isoleucine biosynthesis, pyruvate => valine / 2-oxobutanoate => isoleucine (module M00019, complete in this genome)]
(1) Pyruvate <=> (S)-2-Acetolactate. (S)-2-Acetolactate + CO2 <=> 2 Pyruvate (R00226, EC 2.2.1.6). Catalysed by acetolactate synthase I/II/III large subunit: BTO20_06215, BTO20_06240, BTO20_12970, BTO20_14720, BTO20_16975, BTO20_21540, BTO20_23515, BTO20_27760, BTO20_28150, BTO20_32730; acetolactate synthase I/III small subunit: BTO20_23510.
(2) (S)-2-Acetolactate <=> 3-Hydroxy-3-methyl-2-oxobutanoic acid (R05071, EC 1.1.1.86). Catalysed by ketol-acid reductoisomerase: BTO20_23505.
(3) 3-Hydroxy-3-methyl-2-oxobutanoic acid <=> (R)-2,3-Dihydroxy-3-methylbutanoate. (R)-2,3-Dihydroxy-3-methylbutanoate + NADP+ <=> 3-Hydroxy-3-methyl-2-oxobutanoic acid + NADPH + H+ (R04440, EC 1.1.1.86). Catalysed by ketol-acid reductoisomerase: BTO20_23505.
* Alternative to steps 2-3: (S)-2-Acetolactate => (R)-2,3-Dihydroxy-3-methylbutanoate. (R)-2,3-Dihydroxy-3-methylbutanoate + NADP+ <=> (S)-2-Acetolactate + NADPH + H+ (R04439, EC 1.1.1.86). Catalysed by ketol-acid reductoisomerase: BTO20_23505.
(4) (R)-2,3-Dihydroxy-3-methylbutanoate <=> 3-Methyl-2-oxobutanoic acid. (R)-2,3-Dihydroxy-3-methylbutanoate <=> 3-Methyl-2-oxobutanoic acid + H2O (R04441, EC 4.2.1.9). Catalysed by dihydroxy-acid dehydratase: BTO20_25515, BTO20_35260.
(5) 3-Methyl-2-oxobutanoic acid <=> L-Valine. L-Valine + 2-Oxoglutarate <=> 3-Methyl-2-oxobutanoic acid + L-Glutamate (R01214, EC 2.6.1.42). Catalysed by branched-chain amino acid aminotransferase: BTO20_13370, BTO20_27370, BTO20_32130.
(6) New starting compound: 2-Oxobutanoate <=> (S)-2-Aceto-2-hydroxybutanoate. Pyruvate + 2-Oxobutanoate <=> (S)-2-Aceto-2-hydroxybutanoate + CO2 (R08648, EC 2.2.1.6). Catalysed by acetolactate synthase I/II/III large subunit: BTO20_06215, BTO20_06240, BTO20_12970, BTO20_14720, BTO20_16975, BTO20_21540, BTO20_23515, BTO20_27760, BTO20_28150, BTO20_32730; acetolactate synthase I/III small subunit: BTO20_23510.
(7) (S)-2-Aceto-2-hydroxybutanoate <=> (R)-3-Hydroxy-3-methyl-2-oxopentanoate (R05069, EC 1.1.1.86). Catalysed by ketol-acid reductoisomerase: BTO20_23505.
(8) (R)-3-Hydroxy-3-methyl-2-oxopentanoate <=> (R)-2,3-Dihydroxy-3-methylpentanoate. (R)-2,3-Dihydroxy-3-methylpentanoate + NADP+ <=> (R)-3-Hydroxy-3-methyl-2-oxopentanoate + NADPH + H+ (R05068, EC 1.1.1.86). Catalysed by ketol-acid reductoisomerase: BTO20_23505.
(9) (R)-2,3-Dihydroxy-3-methylpentanoate <=> (S)-3-Methyl-2-oxopentanoic acid. (R)-2,3-Dihydroxy-3-methylpentanoate <=> (S)-3-Methyl-2-oxopentanoic acid + H2O (R05070, EC 4.2.1.9). Catalysed by dihydroxy-acid dehydratase: BTO20_25515, BTO20_35260.
(10) (S)-3-Methyl-2-oxopentanoic acid <=> L-Isoleucine. L-Isoleucine + 2-Oxoglutarate <=> (S)-3-Methyl-2-oxopentanoic acid + L-Glutamate (R02199, EC 2.6.1.42). Catalysed by branched-chain amino acid aminotransferase: BTO20_13370, BTO20_27370, BTO20_32130.

[Histidine biosynthesis, PRPP => histidine (module M00026, complete in this genome)]
(1) 5-Phospho-alpha-D-ribose 1-diphosphate <=> 1-(5-Phospho-D-ribosyl)-ATP. 1-(5-Phospho-D-ribosyl)-ATP + Diphosphate <=> ATP + 5-Phospho-alpha-D-ribose 1-diphosphate (R01071, EC 2.4.2.17). Catalysed by ATP phosphoribosyltransferase: BTO20_13925.
(2) 1-(5-Phospho-D-ribosyl)-ATP <=> Phosphoribosyl-AMP. 1-(5-Phospho-D-ribosyl)-ATP + H2O <=> Phosphoribosyl-AMP + Diphosphate (R04035, EC 3.6.1.31). Catalysed by phosphoribosyl-ATP pyrophosphohydrolase: BTO20_13920.
(3) Phosphoribosyl-AMP <=> 5-(5-Phospho-D-ribosylaminoformimino)-1-(5-phosphoribosyl)-imidazole-4-carboxamide. Phosphoribosyl-AMP + H2O <=> 5-(5-Phospho-D-ribosylaminoformimino)-1-(5-phosphoribosyl)-imidazole-4-carboxamide (R04037, EC 3.5.4.19). Catalysed by phosphoribosyl-AMP cyclohydrolase: BTO20_17865.
(4) 5-(5-Phospho-D-ribosylaminoformimino)-1-(5-phosphoribosyl)-imidazole-4-carboxamide <=> N-(5'-Phospho-D-1'-ribulosylformimino)-5-amino-1-(5''-phospho-D-ribosyl)-4-imidazolecarboxamide (R04640, EC 5.3.1.16). Catalysed by phosphoribosyl isomerase A: BTO20_17880.
(5) N-(5'-Phospho-D-1'-ribulosylformimino)-5-amino-1-(5''-phospho-D-ribosyl)-4-imidazolecarboxamide <=> D-erythro-1-(Imidazol-4-yl)glycerol 3-phosphate. N-(5'-Phospho-D-1'-ribulosylformimino)-5-amino-1-(5''-phospho-D-ribosyl)-4-imidazolecarboxamide + L-Glutamine <=> D-erythro-1-(Imidazol-4-yl)glycerol 3-phosphate + 1-(5'-Phosphoribosyl)-5-amino-4-imidazolecarboxamide + L-Glutamate (R04558, EC 4.3.2.10). Catalysed by imidazole glycerol-phosphate synthase subunit HisF: BTO20_17870; imidazole glycerol-phosphate synthase subunit HisH: BTO20_17885.
(6) D-erythro-1-(Imidazol-4-yl)glycerol 3-phosphate <=> 3-(Imidazol-4-yl)-2-oxopropyl phosphate. D-erythro-1-(Imidazol-4-yl)glycerol 3-phosphate <=> 3-(Imidazol-4-yl)-2-oxopropyl phosphate + H2O (R03457, EC 4.2.1.19). Catalysed by imidazoleglycerol-phosphate dehydratase: BTO20_17890.
(7) 3-(Imidazol-4-yl)-2-oxopropyl phosphate <=> L-Histidinol phosphate. L-Histidinol phosphate + 2-Oxoglutarate <=> 3-(Imidazol-4-yl)-2-oxopropyl phosphate + L-Glutamate (R03243, EC 2.6.1.9). Catalysed by histidinol-phosphate aminotransferase: BTO20_02590, BTO20_13190, BTO20_14745, BTO20_17895, BTO20_28135.
(8) L-Histidinol phosphate <=> L-Histidinol. L-Histidinol phosphate + H2O <=> L-Histidinol + Orthophosphate (R03013, EC 3.1.3.15). Catalysed by histidinol-phosphatase: BTO20_24825.
(9) L-Histidinol <=> L-Histidinal. L-Histidinol + NAD+ <=> L-Histidinal + NADH + H+ (R03012, EC 1.1.1.23). Catalysed by histidinol dehydrogenase: BTO20_17900.
(10) L-Histidinal <=> L-Histidine. L-Histidinal + H2O + NAD+ <=> L-Histidine + NADH + H+ (R01163, EC 1.1.1.23). Catalysed by histidinol dehydrogenase: BTO20_17900.

[Siroheme biosynthesis, glutamyl-tRNA => siroheme (module M00846, complete in this genome)]
(1) L-Glutamyl-tRNA(Glu) <=> (S)-4-Amino-5-oxopentanoate. L-Glutamyl-tRNA(Glu) + NADPH + H+ <=> (S)-4-Amino-5-oxopentanoate + tRNA(Glu) + NADP+ (R04109, EC 1.2.1.70). Catalysed by glutamyl-tRNA reductase: BTO20_05070.
(2) (S)-4-Amino-5-oxopentanoate <=> 5-Aminolevulinate. 5-Aminolevulinate <=> (S)-4-Amino-5-oxopentanoate (R02272, EC 5.4.3.8). Catalysed by glutamate-1-semialdehyde 2,1-aminomutase: BTO20_05225.
(3) 5-Aminolevulinate <=> Porphobilinogen. 2 5-Aminolevulinate <=> Porphobilinogen + 2 H2O (R00036, EC 4.2.1.24). Catalysed by porphobilinogen synthase: BTO20_05085.
(4) Porphobilinogen <=> Hydroxymethylbilane. 4 Porphobilinogen + H2O <=> Hydroxymethylbilane + 4 Ammonia (R00084, EC 2.5.1.61). Catalysed by hydroxymethylbilane synthase: BTO20_05075.
(5) Hydroxymethylbilane <=> Uroporphyrinogen III. Hydroxymethylbilane <=> Uroporphyrinogen III + H2O (R03165, EC 4.2.1.75). Catalysed by uroporphyrinogen-III synthase: BTO20_34145, BTO20_34305; uroporphyrinogen III methyltransferase / synthase: BTO20_05080.
(6) Uroporphyrinogen III <=> Precorrin 2. 2 S-Adenosyl-L-methionine + Uroporphyrinogen III <=> 2 S-Adenosyl-L-homocysteine + Precorrin 2 (R03194, EC 2.1.1.107). Catalysed by uroporphyrin-III C-methyltransferase / precorrin-2 dehydrogenase / sirohydrochlorin ferrochelatase: BTO20_22560; uroporphyrinogen III methyltransferase / synthase: BTO20_05080.
(7) Precorrin 2 <=> Sirohydrochlorin. Precorrin 2 + NAD+ <=> Sirohydrochlorin + NADH + H+ (R03947, EC 1.3.1.76). Catalysed by uroporphyrin-III C-methyltransferase / precorrin-2 dehydrogenase / sirohydrochlorin ferrochelatase: BTO20_22560.
(8) Sirohydrochlorin <=> Siroheme. Siroheme + 2 H+ <=> Fe2+ + Sirohydrochlorin (R02864, EC 4.99.1.4). Catalysed by uroporphyrin-III C-methyltransferase / precorrin-2 dehydrogenase / sirohydrochlorin ferrochelatase: BTO20_22560.

[Threonine biosynthesis, aspartate => homoserine => threonine (module M00018, complete in this genome)]
(1) L-Aspartate <=> 4-Phospho-L-aspartate. ATP + L-Aspartate <=> ADP + 4-Phospho-L-aspartate (R00480, EC 2.7.2.4). Catalysed by aspartate kinase: BTO20_03065.
(2) 4-Phospho-L-aspartate <=> L-Aspartate 4-semialdehyde. L-Aspartate 4-semialdehyde + Orthophosphate + NADP+ <=> 4-Phospho-L-aspartate + NADPH + H+ (R02291, EC 1.2.1.11). Catalysed by aspartate-semialdehyde dehydrogenase: BTO20_03070.
(3) L-Aspartate 4-semialdehyde <=> L-Homoserine. L-Homoserine + NAD+ <=> L-Aspartate 4-semialdehyde + NADH + H+ (R01773, EC 1.1.1.3). Catalysed by homoserine dehydrogenase: BTO20_09790. Alternatively: L-Homoserine + NADP+ <=> L-Aspartate 4-semialdehyde + NADPH + H+ (R01775, EC 1.1.1.3). Catalysed by homoserine dehydrogenase: BTO20_09790.
(4) L-Homoserine <=> O-Phospho-L-homoserine. ATP + L-Homoserine <=> ADP + O-Phospho-L-homoserine (R01771, EC 2.7.1.39). Catalysed by homoserine kinase: BTO20_09800.
(5) O-Phospho-L-homoserine <=> L-Threonine. O-Phospho-L-homoserine + H2O <=> L-Threonine + Orthophosphate (R01466, EC 4.2.3.1). Catalysed by threonine synthase: BTO20_09795.

[Ornithine-ammonia cycle (module M00978, complete in this genome)]
(1) Ammonia <=> L-Glutamine. ATP + L-Glutamate + Ammonia <=> ADP + Orthophosphate + L-Glutamine (R00253, EC 6.3.1.2). Catalysed by glutamine synthetase: BTO20_00335, BTO20_03245, BTO20_13280, BTO20_13310, BTO20_16070, BTO20_22630, BTO20_34545, BTO20_34670.
(2) L-Glutamine <=> Carbamoyl phosphate. 2 ATP + L-Glutamine + HCO3- + H2O <=> 2 ADP + Orthophosphate + L-Glutamate + Carbamoyl phosphate (R00575, EC 6.3.5.5). Catalysed by carbamoyl-phosphate synthase large subunit: carB (BTO20_18760); carbamoyl-phosphate synthase small subunit: BTO20_18765.
(3) Carbamoyl phosphate <=> L-Citrulline. Carbamoyl phosphate + L-Ornithine <=> Orthophosphate + L-Citrulline (R01398, EC 2.1.3.3). Catalysed by ornithine carbamoyltransferase: BTO20_14550.
(4) L-Citrulline <=> N-(L-Arginino)succinate. ATP + L-Citrulline + L-Aspartate <=> AMP + Diphosphate + N-(L-Arginino)succinate (R01954, EC 6.3.4.5). Catalysed by argininosuccinate synthase: BTO20_14560.
(5) N-(L-Arginino)succinate <=> L-Arginine. N-(L-Arginino)succinate <=> Fumarate + L-Arginine (R01086, EC 4.3.2.1). Catalysed by argininosuccinate lyase: BTO20_14565.
(6) L-Arginine <=> CO2 + Ammonia. L-Arginine + 2 H2O <=> L-Ornithine + CO2 + 2 Ammonia (R13308, EC 3.5.3.27). Catalysed by arginine dihydrolase: BTO20_28630.

[Pantothenate biosynthesis, valine/L-aspartate => pantothenate (module M00119, complete in this genome)]
(1) L-Valine <=> 3-Methyl-2-oxobutanoic acid. Reaction R01214 (BTO20_13370, BTO20_27370, BTO20_32130), as in step 5 of module M00019.
(2) 3-Methyl-2-oxobutanoic acid <=> 2-Dehydropantoate. 5,10-Methylenetetrahydrofolate + 3-Methyl-2-oxobutanoic acid + H2O <=> Tetrahydrofolate + 2-Dehydropantoate (R01226, EC 2.1.2.11). Catalysed by 3-methyl-2-oxobutanoate hydroxymethyltransferase: BTO20_00805, BTO20_00820, BTO20_13260.
(3) 2-Dehydropantoate <=> (R)-Pantoate. (R)-Pantoate + NADP+ <=> 2-Dehydropantoate + NADPH + H+ (R02472, EC 1.1.1.169). Catalysed by 2-dehydropantoate 2-reductase: BTO20_19015.
(4) New starting compound: L-Aspartate <=> beta-Alanine. L-Aspartate <=> beta-Alanine + CO2 (R00489, EC 4.1.1.11, 4.1.1.15). Catalysed by aspartate 1-decarboxylase: BTO20_04120; glutamate decarboxylase: BTO20_27595.
(5) (R)-Pantoate + beta-Alanine <=> Pantothenate. ATP + (R)-Pantoate + beta-Alanine <=> AMP + Diphosphate + Pantothenate (R02473, EC 6.3.2.1). Catalysed by pantoate--beta-alanine ligase: BTO20_04115.

[Leucine biosynthesis, 2-oxoisovalerate => 2-oxoisocaproate (module M00432, complete in this genome)]
(1) 3-Methyl-2-oxobutanoic acid + Acetyl-CoA <=> alpha-Isopropylmalate. alpha-Isopropylmalate + CoA <=> Acetyl-CoA + 3-Methyl-2-oxobutanoic acid + H2O (R01213, EC 2.3.3.13). Catalysed by 2-isopropylmalate synthase: BTO20_03025, BTO20_17825.
(2) alpha-Isopropylmalate <=> (2R,3S)-3-Isopropylmalate. alpha-Isopropylmalate <=> 2-Isopropylmaleate + H2O (R03968, EC 4.2.1.33). Catalysed by 3-isopropylmalate/(R)-2-methylmalate dehydratase large subunit: BTO20_23410; 3-isopropylmalate/(R)-2-methylmalate dehydratase small subunit: BTO20_23405. Then: (2R,3S)-3-Isopropylmalate <=> 2-Isopropylmaleate + H2O (R04001, EC 4.2.1.33). Catalysed by 3-isopropylmalate/(R)-2-methylmalate dehydratase large subunit: BTO20_23410; 3-isopropylmalate/(R)-2-methylmalate dehydratase small subunit: BTO20_23405.
(3) (2R,3S)-3-Isopropylmalate => 4-Methyl-2-oxopentanoate. (2R,3S)-3-Isopropylmalate + NAD+ <=> (2S)-2-Isopropyl-3-oxosuccinate + NADH + H+ (R04426, EC 1.1.1.85). Catalysed by 3-isopropylmalate dehydrogenase: BTO20_23480. Then: 4-Methyl-2-oxopentanoate + CO2 <=> (2S)-2-Isopropyl-3-oxosuccinate (R01652). Non-enzymatic.

[dTDP-L-Rha biosynthesis, Glc-1P => dTDP-L-Rha (module M00793, complete in this genome)]
(1) D-Glucose 1-phosphate <=> dTDP-glucose. dTTP + D-Glucose 1-phosphate <=> Diphosphate + dTDP-glucose (R02328, EC 2.7.7.24). Catalysed by glucose-1-phosphate thymidylyltransferase: BTO20_01075.
(2) dTDP-glucose <=> dTDP-4-oxo-6-deoxy-D-glucose. dTDP-glucose <=> dTDP-4-oxo-6-deoxy-D-glucose + H2O (R06513, EC 4.2.1.46). Catalysed by dTDP-glucose 4,6-dehydratase: BTO20_28045.
(3) dTDP-4-oxo-6-deoxy-D-glucose <=> dTDP-4-dehydro-beta-L-rhamnose (R06514, EC 5.1.3.13). Catalysed by dTDP-4-dehydrorhamnose 3,5-epimerase: BTO20_28050.
(4) dTDP-4-dehydro-beta-L-rhamnose <=> dTDP-L-rhamnose. dTDP-L-rhamnose + NADP+ <=> dTDP-4-dehydro-beta-L-rhamnose + NADPH + H+ (R02777, EC 1.1.1.133). Catalysed by dTDP-4-dehydrorhamnose reductase: BTO20_26055.

[Ergothioneine biosynthesis, bacteria, histidine => ergothioneine (module M01062, complete in this genome)]
(1) L-Glutamate + L-Cysteine => gamma-L-Glutamyl-L-cysteine. ATP + L-Glutamate + L-Cysteine <=> ADP + Orthophosphate + gamma-L-Glutamyl-L-cysteine (R00894, EC 6.3.2.2). Catalysed by glutamate---cysteine ligase: BTO20_03095.
(2) New starting compound: L-Histidine => Hercynine. L-Histidine + 3 S-Adenosyl-L-methionine + H+ <=> Hercynine + 3 S-Adenosyl-L-homocysteine (R01169, EC 2.1.1.44). Catalysed by L-histidine Nalpha-methyltransferase: BTO20_03110.
(3) gamma-L-Glutamyl-L-cysteine + Hercynine => gamma-L-Glutamyl-S-(hercyn-2-yl)-L-cysteine S-oxide. Hercynine + gamma-L-Glutamyl-L-cysteine + Oxygen <=> gamma-L-Glutamyl-S-(hercyn-2-yl)-L-cysteine S-oxide + H2O (R11013, EC 1.14.99.50). Catalysed by gamma-glutamyl hercynylcysteine S-oxide synthase: BTO20_03100.
(4) gamma-L-Glutamyl-S-(hercyn-2-yl)-L-cysteine S-oxide => S-(Hercyn-2-yl)-L-cysteine S-oxide. gamma-L-Glutamyl-S-(hercyn-2-yl)-L-cysteine S-oxide + H2O <=> S-(Hercyn-2-yl)-L-cysteine S-oxide + L-Glutamate (R11021, EC 3.5.1.118). Catalysed by gamma-glutamyl hercynylcysteine S-oxide hydrolase: BTO20_03105.
(5) S-(Hercyn-2-yl)-L-cysteine S-oxide => Ergothioneine. S-(Hercyn-2-yl)-L-cysteine S-oxide + Reduced acceptor <=> Ergothioneine + Pyruvate + Ammonia + Acceptor (R11023, EC 4.4.1.36). Catalysed by hercynylcysteine S-oxide lyase: BTO20_03115.

[Heme biosynthesis, plants and bacteria, glutamate => heme (module M00121, partly present)]
(1) L-Glutamate <=> L-Glutamyl-tRNA(Glu). tRNA(Glu) + L-Glutamate + ATP <=> L-Glutamyl-tRNA(Glu) + Diphosphate + AMP (R05578, EC 6.1.1.17). Catalysed by glutamyl-tRNA synthetase: BTO20_02890, BTO20_23430.
(2) L-Glutamyl-tRNA(Glu) <=> (S)-4-Amino-5-oxopentanoate. Reaction R04109 (BTO20_05070), as in step 1 of module M00846.
(3) (S)-4-Amino-5-oxopentanoate <=> 5-Aminolevulinate. Reaction R02272 (BTO20_05225), as in step 2 of module M00846.
(4) 5-Aminolevulinate <=> Porphobilinogen. Reaction R00036 (BTO20_05085), as in step 3 of module M00846.
(5) Porphobilinogen <=> Hydroxymethylbilane. Reaction R00084 (BTO20_05075), as in step 4 of module M00846.
(6) Hydroxymethylbilane <=> Uroporphyrinogen III. Reaction R03165 (BTO20_34145, BTO20_34305, BTO20_05080), as in step 5 of module M00846.
(7) Uroporphyrinogen III <=> Coproporphyrinogen III. Uroporphyrinogen III <=> Coproporphyrinogen III + 4 CO2 (R03197, EC 4.1.1.37). Catalysed by uroporphyrinogen decarboxylase: BTO20_21230.
(8) Coproporphyrinogen III <=> Protoporphyrinogen IX. Reaction R03220 or R06895. No gene is listed for this step.
(9) Protoporphyrinogen IX <=> Protoporphyrin. Protoporphyrinogen IX + 3 Oxygen <=> Protoporphyrin + 3 Hydrogen peroxide (R03222, EC 1.3.3.4). Catalysed by protoporphyrinogen/coproporphyrinogen III oxidase: BTO20_21225, BTO20_34475.
(10) Protoporphyrin <=> Heme. Protoporphyrin + Fe2+ <=> Heme + 2 H+ (R00310, EC 4.98.1.1). Catalysed by protoporphyrin/coproporphyrin ferrochelatase: BTO20_18310.

[Riboflavin biosynthesis, plants and bacteria, GTP => riboflavin/FMN/FAD (module M00125, partly present)]
(1) GTP <=> 2,5-Diamino-6-(5-phospho-D-ribosylamino)pyrimidin-4(3H)-one. GTP + 4 H2O <=> Formate + 2,5-Diamino-6-(5-phospho-D-ribosylamino)pyrimidin-4(3H)-one + 2 Orthophosphate (R00425, EC 3.5.4.25). Catalysed by 3,4-dihydroxy 2-butanone 4-phosphate synthase / GTP cyclohydrolase II: BTO20_03995, BTO20_18590, BTO20_21670, BTO20_33510, BTO20_33645.
(2) 2,5-Diamino-6-(5-phospho-D-ribosylamino)pyrimidin-4(3H)-one <=> 5-Amino-6-(5'-phosphoribosylamino)uracil. 2,5-Diamino-6-(5-phospho-D-ribosylamino)pyrimidin-4(3H)-one + H2O <=> 5-Amino-6-(5'-phosphoribosylamino)uracil + Ammonia (R03459, EC 3.5.4.26). Catalysed by diaminohydroxyphosphoribosylaminopyrimidine deaminase / 5-amino-6-(5-phosphoribosylamino)uracil reductase: BTO20_18670.
(3) 5-Amino-6-(5'-phosphoribosylamino)uracil <=> 5-Amino-6-(5'-phospho-D-ribitylamino)uracil. 5-Amino-6-(5'-phospho-D-ribitylamino)uracil + NADP+ <=> 5-Amino-6-(5'-phosphoribosylamino)uracil + NADPH + H+ (R03458, EC 1.1.1.193). Catalysed by diaminohydroxyphosphoribosylaminopyrimidine deaminase / 5-amino-6-(5-phosphoribosylamino)uracil reductase: BTO20_18670.
(4) 5-Amino-6-(5'-phospho-D-ribitylamino)uracil <=> 5-Amino-6-(1-D-ribitylamino)uracil. Reaction R07280. No gene is listed for this step.
(5) New starting compound: D-Ribulose 5-phosphate <=> L-3,4-Dihydroxybutan-2-one 4-phosphate. D-Ribulose 5-phosphate <=> L-3,4-Dihydroxybutan-2-one 4-phosphate + Formate (R07281, EC 4.1.99.12). Catalysed by 3,4-dihydroxy 2-butanone 4-phosphate synthase: BTO20_16680, BTO20_25720; 3,4-dihydroxy 2-butanone 4-phosphate synthase / GTP cyclohydrolase II: BTO20_03995, BTO20_18590, BTO20_21670, BTO20_33510, BTO20_33645.
(6) 5-Amino-6-(1-D-ribitylamino)uracil + L-3,4-Dihydroxybutan-2-one 4-phosphate <=> 6,7-Dimethyl-8-(D-ribityl)lumazine. 5-Amino-6-(1-D-ribitylamino)uracil + L-3,4-Dihydroxybutan-2-one 4-phosphate <=> 6,7-Dimethyl-8-(D-ribityl)lumazine + 2 H2O + Orthophosphate (R04457, EC 2.5.1.78). Catalysed by 6,7-dimethyl-8-ribityllumazine synthase: BTO20_01480, BTO20_18585, BTO20_18665.
(7) 6,7-Dimethyl-8-(D-ribityl)lumazine <=> Riboflavin. 2 6,7-Dimethyl-8-(D-ribityl)lumazine <=> Riboflavin + 5-Amino-6-(1-D-ribitylamino)uracil (R00066, EC 2.5.1.9). Catalysed by riboflavin synthase: BTO20_18595.
(8) Riboflavin <=> FMN. ATP + Riboflavin <=> ADP + FMN (R00549, EC 2.7.1.26). Catalysed by riboflavin kinase / FMN adenylyltransferase: BTO20_22430.
(9) FMN <=> FAD. ATP + FMN <=> Diphosphate + FAD (R00161, EC 2.7.7.2). Catalysed by riboflavin kinase / FMN adenylyltransferase: BTO20_22430.

[Menaquinone biosynthesis, chorismate (+ polyprenyl-PP) => menaquinol (module M00116, partly present)]
(1) Chorismate <=> Isochorismate (R01717, EC 5.4.4.2). Catalysed by isochorismate synthase: BTO20_25475.
(2) Isochorismate <=> 2-Succinyl-5-enolpyruvyl-6-hydroxy-3-cyclohexene-1-carboxylate. Isochorismate + 2-Oxoglutarate <=> 2-Succinyl-5-enolpyruvyl-6-hydroxy-3-cyclohexene-1-carboxylate + CO2 (R08165, EC 2.2.1.9). Catalysed by 2-succinyl-5-enolpyruvyl-6-hydroxy-3-cyclohexene-1-carboxylate synthase: BTO20_05535.
(3) 2-Succinyl-5-enolpyruvyl-6-hydroxy-3-cyclohexene-1-carboxylate <=> (1R,6R)-6-Hydroxy-2-succinylcyclohexa-2,4-diene-1-carboxylate. Reaction R08166. No gene is listed for this step.
(4) (1R,6R)-6-Hydroxy-2-succinylcyclohexa-2,4-diene-1-carboxylate <=> 2-Succinylbenzoate. 2-Succinylbenzoate + H2O <=> (1R,6R)-6-Hydroxy-2-succinylcyclohexa-2,4-diene-1-carboxylate (R04031, EC 4.2.1.113). Catalysed by o-succinylbenzoate synthase: BTO20_05500, BTO20_16425.
(5) 2-Succinylbenzoate <=> 2-Succinylbenzoyl-CoA. ATP + 2-Succinylbenzoate + CoA <=> AMP + Diphosphate + 2-Succinylbenzoyl-CoA (R04030, EC 6.2.1.26). Catalysed by o-succinylbenzoate---CoA ligase: BTO20_05380.
(6) 2-Succinylbenzoyl-CoA <=> 1,4-Dihydroxy-2-naphthoyl-CoA. 2-Succinylbenzoyl-CoA <=> 1,4-Dihydroxy-2-naphthoyl-CoA + H2O (R07263, EC 4.1.3.36). Catalysed by naphthoate synthase: BTO20_05425.
(7) 1,4-Dihydroxy-2-naphthoyl-CoA <=> 1,4-Dihydroxy-2-naphthoate. 1,4-Dihydroxy-2-naphthoyl-CoA + H2O <=> 1,4-Dihydroxy-2-naphthoate + CoA (R07262, EC 3.1.2.28). Catalysed by 1,4-dihydroxy-2-naphthoyl-CoA hydrolase: BTO20_15555.
(8) 1,4-Dihydroxy-2-naphthoate + all-trans-Polyprenyl diphosphate <=> Demethylmenaquinol. all-trans-Polyprenyl diphosphate + 1,4-Dihydroxy-2-naphthoate <=> Demethylmenaquinol + Diphosphate + CO2 (R10757, EC 2.5.1.74). Catalysed by 1,4-dihydroxy-2-naphthoate polyprenyltransferase: BTO20_05295.
(9) Demethylmenaquinol <=> Menaquinol. Demethylmenaquinol + S-Adenosyl-L-methionine <=> Menaquinol + S-Adenosyl-L-homocysteine (R09736, EC 2.1.1.163). Catalysed by demethylmenaquinone methyltransferase / 2-methoxy-6-polyprenyl-1,4-benzoquinol methylase: BTO20_05565.

[C5 isoprenoid biosynthesis, non-mevalonate pathway (module M00096, partly present)]
(1) D-Glyceraldehyde 3-phosphate + Pyruvate <=> 1-Deoxy-D-xylulose 5-phosphate. Pyruvate + D-Glyceraldehyde 3-phosphate <=> 1-Deoxy-D-xylulose 5-phosphate + CO2 (R05636, EC 2.2.1.7). Catalysed by 1-deoxy-D-xylulose-5-phosphate synthase: BTO20_21250.
(2) 1-Deoxy-D-xylulose 5-phosphate <=> 2-C-Methyl-D-erythritol 4-phosphate. 2-C-Methyl-D-erythritol 4-phosphate + NADP+ <=> 1-Deoxy-D-xylulose 5-phosphate + NADPH + H+ (R05688, EC 1.1.1.267). Catalysed by 1-deoxy-D-xylulose-5-phosphate reductoisomerase: BTO20_22700.
(3) 2-C-Methyl-D-erythritol 4-phosphate <=> 4-(Cytidine 5'-diphospho)-2-C-methyl-D-erythritol. 2-C-Methyl-D-erythritol 4-phosphate + CTP <=> 4-(Cytidine 5'-diphospho)-2-C-methyl-D-erythritol + Diphosphate (R05633, EC 2.7.7.60). Catalysed by 2-C-methyl-D-erythritol 4-phosphate cytidylyltransferase: BTO20_04235.
(4) 4-(Cytidine 5'-diphospho)-2-C-methyl-D-erythritol <=> 2-Phospho-4-(cytidine 5'-diphospho)-2-C-methyl-D-erythritol. 4-(Cytidine 5'-diphospho)-2-C-methyl-D-erythritol + ATP <=> 2-Phospho-4-(cytidine 5'-diphospho)-2-C-methyl-D-erythritol + ADP (R05634, EC 2.7.1.148). Catalysed by 4-diphosphocytidyl-2-C-methyl-D-erythritol kinase: BTO20_07580.
(5) 2-Phospho-4-(cytidine 5'-diphospho)-2-C-methyl-D-erythritol <=> 2-C-Methyl-D-erythritol 2,4-cyclodiphosphate. 2-Phospho-4-(cytidine 5'-diphospho)-2-C-methyl-D-erythritol <=> 2-C-Methyl-D-erythritol 2,4-cyclodiphosphate + CMP (R05637, EC 4.6.1.12). Catalysed by 2-C-methyl-D-erythritol 2,4-cyclodiphosphate synthase: BTO20_04240.
(6) 2-C-Methyl-D-erythritol 2,4-cyclodiphosphate <=> 1-Hydroxy-2-methyl-2-butenyl 4-diphosphate. 2-C-Methyl-D-erythritol 2,4-cyclodiphosphate + 2 Reduced ferredoxin <=> 1-Hydroxy-2-methyl-2-butenyl 4-diphosphate + H2O + 2 Oxidized ferredoxin (R08689, EC 1.17.7.1). Catalysed by (E)-4-hydroxy-3-methylbut-2-enyl-diphosphate synthase: BTO20_22690. Alternatively: 1-Hydroxy-2-methyl-2-butenyl 4-diphosphate + H2O + Oxidized flavodoxin <=> 2-C-Methyl-D-erythritol 2,4-cyclodiphosphate + Reduced flavodoxin (R10859, EC 1.17.7.3). Catalysed by (E)-4-hydroxy-3-methylbut-2-enyl-diphosphate synthase: BTO20_22690.
(7) 1-Hydroxy-2-methyl-2-butenyl 4-diphosphate <=> Isopentenyl diphosphate. 1-Hydroxy-2-methyl-2-butenyl 4-diphosphate + 2 Reduced ferredoxin + 2 H+ <=> Isopentenyl diphosphate + 2 Oxidized ferredoxin + H2O (R05884, EC 1.17.7.4). Catalysed by 4-hydroxy-3-methylbut-2-en-1-yl diphosphate reductase: BTO20_08385.
(8) Isopentenyl diphosphate <=> Dimethylallyl diphosphate. Reaction R01123. No gene is listed for this step.

[Lysine biosynthesis, DAP aminotransferase pathway, aspartate => lysine (module M00527, partly present)]
(1) L-Aspartate <=> 4-Phospho-L-aspartate. Reaction R00480 (BTO20_03065), as in step 1 of module M00018.
(2) 4-Phospho-L-aspartate <=> L-Aspartate 4-semialdehyde. Reaction R02291 (BTO20_03070), as in step 2 of module M00018.
(3) L-Aspartate 4-semialdehyde <=> (2S,4S)-4-Hydroxy-2,3,4,5-tetrahydrodipicolinate. L-Aspartate 4-semialdehyde + Pyruvate <=> (2S,4S)-4-Hydroxy-2,3,4,5-tetrahydrodipicolinate + H2O (R10147, EC 4.3.3.7). Catalysed by 4-hydroxy-tetrahydrodipicolinate synthase: BTO20_22220, BTO20_28810, BTO20_33455.
(4) (2S,4S)-4-Hydroxy-2,3,4,5-tetrahydrodipicolinate <=> 2,3,4,5-Tetrahydrodipicolinate. 2,3,4,5-Tetrahydrodipicolinate + NAD+ + H2O <=> (2S,4S)-4-Hydroxy-2,3,4,5-tetrahydrodipicolinate + NADH + H+ (R04198, EC 1.17.1.8). Catalysed by 4-hydroxy-tetrahydrodipicolinate reductase: BTO20_22365, BTO20_33260. Alternatively: 2,3,4,5-Tetrahydrodipicolinate + NADP+ + H2O <=> (2S,4S)-4-Hydroxy-2,3,4,5-tetrahydrodipicolinate + NADPH + H+ (R04199, EC 1.17.1.8). Catalysed by 4-hydroxy-tetrahydrodipicolinate reductase: BTO20_22365, BTO20_33260.
(5) 2,3,4,5-Tetrahydrodipicolinate <=> LL-2,6-Diaminoheptanedioate. Reaction R07613. No gene is listed for this step.
(6) LL-2,6-Diaminoheptanedioate <=> meso-2,6-Diaminoheptanedioate (R02735, EC 5.1.1.7). Catalysed by diaminopimelate epimerase: BTO20_21980.
(7) meso-2,6-Diaminoheptanedioate <=> L-Lysine. meso-2,6-Diaminoheptanedioate <=> L-Lysine + CO2 (R00451, EC 4.1.1.20). Catalysed by diaminopimelate decarboxylase: BTO20_07645, BTO20_09785, BTO20_15330.

[Shikimate pathway, phosphoenolpyruvate + erythrose-4P => chorismate (module M00022, partly present)]
(1) Phosphoenolpyruvate + D-Erythrose 4-phosphate <=> 2-Dehydro-3-deoxy-D-arabino-heptonate 7-phosphate. Phosphoenolpyruvate + D-Erythrose 4-phosphate + H2O <=> 2-Dehydro-3-deoxy-D-arabino-heptonate 7-phosphate + Orthophosphate (R01826, EC 2.5.1.54). Catalysed by 3-deoxy-7-phosphoheptulonate synthase: BTO20_13540, BTO20_21125; 3-deoxy-7-phosphoheptulonate synthase: BTO20_27385.
(2) 2-Dehydro-3-deoxy-D-arabino-heptonate 7-phosphate <=> 3-Dehydroquinate. 2-Dehydro-3-deoxy-D-arabino-heptonate 7-phosphate <=> 3-Dehydroquinate + Orthophosphate (R03083, EC 4.2.3.4). Catalysed by 3-dehydroquinate synthase: BTO20_18855.
(3) 3-Dehydroquinate <=> 3-Dehydroshikimate. 3-Dehydroquinate <=> 3-Dehydroshikimate + H2O (R03084, EC 4.2.1.10). Catalysed by 3-dehydroquinate dehydratase II: BTO20_25530.
(4) 3-Dehydroshikimate <=> Shikimate. Reaction R02413. No gene is listed for this step.
(5) Shikimate <=> Shikimate 3-phosphate. ATP + Shikimate <=> ADP + Shikimate 3-phosphate (R02412, EC 2.7.1.71). Catalysed by shikimate kinase: BTO20_18860.
(6) Shikimate 3-phosphate <=> 5-O-(1-Carboxyvinyl)-3-phosphoshikimate. Phosphoenolpyruvate + Shikimate 3-phosphate <=> Orthophosphate + 5-O-(1-Carboxyvinyl)-3-phosphoshikimate (R03460, EC 2.5.1.19). Catalysed by 3-phosphoshikimate 1-carboxyvinyltransferase: BTO20_25805.
(7) 5-O-(1-Carboxyvinyl)-3-phosphoshikimate <=> Chorismate. 5-O-(1-Carboxyvinyl)-3-phosphoshikimate <=> Chorismate + Orthophosphate (R01714, EC 4.2.3.5). Catalysed by chorismate synthase: BTO20_18865.

[Tryptophan biosynthesis, chorismate => tryptophan (module M00023, partly present)]
(1) Chorismate <=> Anthranilate. Chorismate + Ammonia <=> Anthranilate + Pyruvate + H2O (R00985, EC 4.1.3.27). Catalysed by anthranilate synthase component I: BTO20_17815. Alternatively: Chorismate + L-Glutamine <=> Anthranilate + Pyruvate + L-Glutamate (R00986, EC 4.1.3.27). Catalysed by anthranilate synthase component I: BTO20_17815.
(2) Anthranilate <=> N-(5-Phospho-D-ribosyl)anthranilate. N-(5-Phospho-D-ribosyl)anthranilate + Diphosphate <=> Anthranilate + 5-Phospho-alpha-D-ribose 1-diphosphate (R01073, EC 2.4.2.18). Catalysed by anthranilate phosphoribosyltransferase: BTO20_13465.
(3) N-(5-Phospho-D-ribosyl)anthranilate <=> 1-(2-Carboxyphenylamino)-1-deoxy-D-ribulose 5-phosphate (R03509, EC 5.3.1.24). Catalysed by phosphoribosyl isomerase A: BTO20_17880.
(4) 1-(2-Carboxyphenylamino)-1-deoxy-D-ribulose 5-phosphate <=> Indoleglycerol phosphate. 1-(2-Carboxyphenylamino)-1-deoxy-D-ribulose 5-phosphate <=> Indoleglycerol phosphate + CO2 + H2O (R03508, EC 4.1.1.48). Catalysed by indole-3-glycerol phosphate synthase: BTO20_17805.
(5) Indoleglycerol phosphate <=> L-Tryptophan. L-Serine + Indoleglycerol phosphate <=> L-Tryptophan + D-Glyceraldehyde 3-phosphate + H2O (R02722, EC 4.2.1.20). Catalysed by tryptophan synthase alpha chain: BTO20_17795; tryptophan synthase beta chain: BTO20_17800; tryptophan synthase beta chain: BTO20_17330.

[Glyoxylate cycle (module M00012, partly present)]
(1) Acetyl-CoA + Oxaloacetate <=> Citrate. Citrate + CoA <=> Acetyl-CoA + H2O + Oxaloacetate (R00351, EC 2.3.3.1). Catalysed by citrate synthase: BTO20_11170, BTO20_29670, BTO20_29690.
(2) Citrate <=> cis-Aconitate. Citrate <=> cis-Aconitate + H2O (R01325, EC 4.2.1.3). Catalysed by aconitate hydratase: BTO20_12790, acnA (BTO20_18355).
(3) cis-Aconitate <=> Isocitrate. Isocitrate <=> cis-Aconitate + H2O (R01900, EC 4.2.1.3). Catalysed by aconitate hydratase: BTO20_12790, acnA.
(4) Isocitrate <=> Glyoxylate. Isocitrate <=> Succinate + Glyoxylate (R00479, EC 4.1.3.1). Catalysed by isocitrate/methylisocitrate lyase: BTO20_04885, BTO20_15190.
(5) Acetyl-CoA + Glyoxylate <=> (S)-Malate. (S)-Malate + CoA <=> Acetyl-CoA + H2O + Glyoxylate (R00472, EC 2.3.3.9). Catalysed by malate synthase: BTO20_15505.
(6) (S)-Malate <=> Oxaloacetate. Reaction R00342. No gene is listed for this step.

[Trehalose biosynthesis, D-glucose-1P => trehalose (module M00565, partly present)]
(1) D-Glucose 1-phosphate <=> ADP-glucose. ATP + D-Glucose 1-phosphate <=> Diphosphate + ADP-glucose (R00948, EC 2.7.7.27). Catalysed by glucose-1-phosphate adenylyltransferase: BTO20_09085, BTO20_22820.
(2) ADP-glucose <=> Amylose. Reaction R02421. No gene is listed for this step.
(3) Amylose <=> Starch (R02110, EC 2.4.1.18). Catalysed by 1,4-alpha-glucan branching enzyme: BTO20_09965; 1,4-alpha-glucan branching enzyme: BTO20_23715.
(4) Starch <=> Maltodextrin. Starch + n H2O <=> (n+1) Maltodextrin (R11261, EC 3.2.1.68). Catalysed by isoamylase: BTO20_01790, BTO20_17990.
(5) Maltodextrin <=> 1-alpha-D-[(1->4)-alpha-D-Glucosyl](n-1)-alpha-D-glucopyranoside (R01824, EC 5.4.99.15). Catalysed by (1->4)-alpha-D-glucan 1-alpha-D-glucosylmutase: BTO20_17995.
(6) 1-alpha-D-[(1->4)-alpha-D-Glucosyl](n-1)-alpha-D-glucopyranoside <=> alpha,alpha-Trehalose. 1-alpha-D-[(1->4)-alpha-D-Glucosyl](n-1)-alpha-D-glucopyranoside + H2O <=> alpha,alpha-Trehalose + Maltodextrin (R11256, EC 3.2.1.141). Catalysed by maltooligosyltrehalose trehalohydrolase: BTO20_18000.

[Phenylalanine biosynthesis, chorismate => phenylpyruvate => phenylalanine (module M00024, partly present)]
(1) Chorismate <=> Prephenate (R01715, EC 5.4.99.5). Catalysed by chorismate mutase: BTO20_01160, BTO20_16990, BTO20_28975.
(2) Prephenate <=> Phenylpyruvate. Prephenate <=> Phenylpyruvate + H2O + CO2 (R01373, EC 4.2.1.51, 4.2.1.91). Catalysed by cyclohexadienyl dehydratase: BTO20_16995; prephenate dehydratase: BTO20_02150.
(3) Phenylpyruvate <=> L-Phenylalanine. L-Phenylalanine + 2-Oxoglutarate <=> Phenylpyruvate + L-Glutamate (R00694, EC 2.6.1.1, 2.6.1.9). Catalysed by aspartate aminotransferase: BTO20_00360; histidinol-phosphate aminotransferase: BTO20_02590, BTO20_13190, BTO20_14745, BTO20_17895, BTO20_28135.

[C10-C20 isoprenoid biosynthesis, bacteria (module M00364, partly present)]
(1) Dimethylallyl diphosphate + Isopentenyl diphosphate <=> Geranyl diphosphate. Dimethylallyl diphosphate + Isopentenyl diphosphate <=> Diphosphate + Geranyl diphosphate (R01658, EC 2.5.1.1). Catalysed by geranylgeranyl diphosphate synthase, type I: BTO20_13560, BTO20_31630; geranylgeranyl diphosphate synthase, type II: BTO20_05130, BTO20_36125.
(2) Geranyl diphosphate + Isopentenyl diphosphate <=> trans,trans-Farnesyl diphosphate. Geranyl diphosphate + Isopentenyl diphosphate <=> Diphosphate + trans,trans-Farnesyl diphosphate (R02003, EC 2.5.1.10). Catalysed by geranylgeranyl diphosphate synthase, type I: BTO20_13560, BTO20_31630; geranylgeranyl diphosphate synthase, type II: BTO20_05130, BTO20_36125.
(3) trans,trans-Farnesyl diphosphate + Isopentenyl diphosphate <=> Geranylgeranyl diphosphate. trans,trans-Farnesyl diphosphate + Isopentenyl diphosphate <=> Diphosphate + Geranylgeranyl diphosphate (R02061, EC 2.5.1.29). Catalysed by geranylgeranyl diphosphate synthase, type I: BTO20_13560, BTO20_31630; geranylgeranyl diphosphate synthase, type II: BTO20_05130, BTO20_36125.

[Further reactions]
* Obtusifoliol <=> 4alpha-Methyl-5alpha-ergosta-8,14,24(28)-trien-3beta-ol. Obtusifoliol + 3 [Reduced NADPH---hemoprotein reductase] + 3 Oxygen <=> 4alpha-Methyl-5alpha-ergosta-8,14,24(28)-trien-3beta-ol + Formate + 3 [Oxidized NADPH---hemoprotein reductase] + 4 H2O (R05731, EC 1.14.14.154). Catalysed by sterol 14alpha-demethylase: BTO20_30830.
* Lanosterol <=> 4,4-Dimethyl-5alpha-cholesta-8,14,24-trien-3beta-ol. Lanosterol + 3 [Reduced NADPH---hemoprotein reductase] + 3 Oxygen <=> 4,4-Dimethyl-5alpha-cholesta-8,14,24-trien-3beta-ol + Formate + 3 [Oxidized NADPH---hemoprotein reductase] + 4 H2O (R05640, EC 1.14.14.154). Catalysed by sterol 14alpha-demethylase: BTO20_30830.
* OPC8-CoA <=> trans-2-Enoyl-OPC8-CoA. OPC8-CoA + FAD <=> trans-2-Enoyl-OPC8-CoA + FADH2 (R07888, EC 1.3.3.6). Catalysed by acyl-CoA oxidase: BTO20_12545.
